CL_bin_17_pep (JianfengLiu1/Biohydrogen_GEMs_iMeta): Amino Acid Metabolism
Organism: an organism or community that the file does not name
19 reactions and 5 genes.
The model file names no subsystems; reactions are grouped by the subsystem or pathway that their identifiers have in BiGG, VMH, KEGG or MetaCyc, so a group may be only a fragment of its pathway.

- (S)-2-Acetolactate => 2-Oxo-3-hydroxyisovalerate in the cytosol. 2-Acetolactate methylmutase, encoded by CL_bin_17_GM000444.
- (R)-2,3-Dihydroxy-3-methylbutanoate + Nicotinamide adenine dinucleotide phosphate <=> 2-Oxo-3-hydroxyisovalerate + H+ + Nicotinamide adenine dinucleotide phosphate - reduced in the cytosol. (R)-2,3-Dihydroxy-3-methylbutanoate:NADP+ oxidoreductase, encoded by CL_bin_17_GM000444.
- Gly asn L + H2O <=> L-Asparagine + Glycine in the cytosol. Aminopeptidase, encoded by CL_bin_17_GM001107.
- Gly asp L + H2O <=> L-Aspartate + Glycine in the cytosol. Aminopeptidase, encoded by CL_bin_17_GM001107.
- Ala L asp L + H2O <=> L-Alanine + L-Aspartate in the cytosol. Aminopeptidase, encoded by CL_bin_17_GM001107.
- L-Alanine + H2O + Nicotinamide adenine dinucleotide => H+ + Nicotinamide adenine dinucleotide - reduced + Ammonium + Pyruvate in the cytosol. L-alanine dehydrogenase (EC 1.4.1.1), encoded by CL_bin_17_GM000029. Rhea 18405, 18406; KEGG R00396; MetaNetX MNXR95687.
- H2O + H+ + Met L ala L C8H16N2O3S <=> L-Alanine + L-Methionine in the cytosol. Aminopeptidase, encoded by CL_bin_17_GM001107.
- Ala L glu L + H2O <=> L-Alanine + L-Glutamate in the cytosol. Aminopeptidase, encoded by CL_bin_17_GM001107.
- Gly glu L + H2O <=> L-Glutamate + Glycine in the cytosol. Aminopeptidase, encoded by CL_bin_17_GM001107.
- Gly-Phe + H2O <=> Glycine + L-Phenylalanine + H+ in the cytosol. Gly-Phe aminopeptidase, encoded by CL_bin_17_GM001107.
- Gly-Tyr + H2O <=> Glycine + L-Tyrosine + H+ in the cytosol. Gly-Try aminopeptidase, encoded by CL_bin_17_GM001107.
- L-Arogenate + Oxaloacetate <=> L-Aspartate + Prephenate + H+ in the cytosol. L-Aspartate 2-oxoglutarate aminotransferase, no gene assigned.
- Gly pro L C7H12N2O3 + H2O => Glycine + H+ + L-Proline in the cytosol. Aminopeptidase, encoded by CL_bin_17_GM001107.
- H2O + Proline-histidine-glutamine tripeptide => L-Glutamate + L-Histidine + L-Proline in the cytosol. Aminopeptidase, encoded by CL_bin_17_GM001107.
- 2 ATP + L-Glutamine + H2O + Bicarbonate => 2 ADP + Carbamoyl phosphate + L-Glutamate + 2 H+ + Phosphate in the cytosol. Carbamoyl-phosphate synthase (glutamine-hydrolysing), encoded by CL_bin_17_GM001221.
- O-Acetyl-L-serine + L-Homocysteine => Acetate + L-Cystathionine + H+ in the cytosol. Cystathionine gamma-lyase, encoded by CL_bin_17_GM000119.
- S-Adenosyl-L-homocysteine + H+ + 5 Methyltetrahydropteroyltri L glutamate C25H36N8O12 <=> S-Adenosyl-L-methionine + Tetrahydropteroyltri L glutamate C24H34N8O12 in the cytosol. 5-methyltetrahydropteroyltriglutamate methyltransferase, no gene assigned.
- H2O + L-Threonine O-3-phosphate <=> Phosphate + L-Threonine in the cytosol. Phospho-threonine phosphatase, no gene assigned.
- L-Homoserine + O-Phospho-L-serine => O-Phospho-L-homoserine + L-Serine in the cytosol. Phosphoserine:homoserine phosphotransferase, no gene assigned. MetaNetX MNXR104599.